Pathway: Streptomycin biosynthesis - Mycobacterium sp. JS623
KEGG pathway msa00521
Organism: Mycobacterium sp. JS623 (Prokaryotes > Bacteria > Actinomycetota > Mycobacterium)
Derived from the reference map by orthology, which does not show that the pathway is active here.
Class: Metabolism > Biosynthesis of other secondary metabolites

Streptomycin is an aminocyclitol-aminoglycoside antibiotic produced by Streptomyces griseus. Streptomycin consists of aminocyclitol (streptidine), 6-deoxyhexose (streptose), and N-methyl-L-glucosamine moieties, which are formed by independent biosynthetic pathways. All of the moieties are derived from D-glucose. The streptidine moiety is synthesized via myo-inositol, which is then oxidized at C-1 and transaminated to give scyllo-inosamine. After phosphorylation, the compound is transamidinated by arginine. The same procedure is repeated at the C-3 position. The streptose moiety is made from D-glucose via a dTDP-glucose pathway. The exact biosynthetic route for the N-methyl-L-glucosamine moiety is unknown, though the biosynthetic gene cluster have been proposed.

dTDP-L-Rha biosynthesis, Glc-1P => dTDP-L-Rha (module M00793, complete in this genome)
1) D-Glucose 1-phosphate => dTDP-glucose. dTTP + D-Glucose 1-phosphate <=> Diphosphate + dTDP-glucose (R02328, EC 2.7.7.24). Catalysed by glucose-1-phosphate thymidylyltransferase: Mycsm_00330, Mycsm_00350.
2) dTDP-glucose => dTDP-4-oxo-6-deoxy-D-glucose. dTDP-glucose <=> dTDP-4-oxo-6-deoxy-D-glucose + H2O (R06513, EC 4.2.1.46). Catalysed by dTDP-glucose 4,6-dehydratase: Mycsm_01069, Mycsm_01341.
3) dTDP-4-oxo-6-deoxy-D-glucose <=> dTDP-4-dehydro-beta-L-rhamnose (R06514, EC 5.1.3.13). Catalysed by dTDP-4-dehydrorhamnose 3,5-epimerase: Mycsm_01068.
4) dTDP-4-dehydro-beta-L-rhamnose => dTDP-L-rhamnose. dTDP-L-rhamnose + NADP+ <=> dTDP-4-dehydro-beta-L-rhamnose + NADPH + H+ (R02777, EC 1.1.1.133). Catalysed by dTDP-4-dehydrorhamnose reductase: Mycsm_01366.

Further reactions
- D-Glucose 1-phosphate <=> D-Glucose 6-phosphate (R08639, EC 5.4.2.2). Catalysed by phosphoglucomutase: Mycsm_01732.
- D-Glucose 6-phosphate <=> 1D-myo-Inositol 3-phosphate (R07324, EC 5.5.1.4). Catalysed by myo-inositol-1-phosphate synthase: Mycsm_06478.
- 1D-myo-Inositol 3-phosphate => myo-Inositol. 1D-myo-Inositol 3-phosphate + H2O <=> myo-Inositol + Orthophosphate (R01187, EC 3.1.3.25). Catalysed by myo-inositol-1(or 4)-monophosphatase: Mycsm_02973, Mycsm_02600.
- myo-Inositol => 2,4,6/3,5-Pentahydroxycyclohexanone. myo-Inositol + NAD+ <=> 2,4,6/3,5-Pentahydroxycyclohexanone + NADH + H+ (R01183, EC 1.1.1.18). Catalysed by myo-inositol 2-dehydrogenase / D-chiro-inositol 1-dehydrogenase: Mycsm_04227, Mycsm_04245.
- D-Glucose => D-Glucose 6-phosphate. ATP + D-Glucose <=> ADP + D-Glucose 6-phosphate (R00299, EC 2.7.1.2). Catalysed by glucokinase: Mycsm_00952.

Compounds on the reference map, across all species
D-Glucose; D-Glucose 6-phosphate; D-Glucose 1-phosphate; myo-Inositol; Streptomycin; dTDP-4-dehydro-beta-L-rhamnose; 2,4,6/3,5-Pentahydroxycyclohexanone; dTDP-glucose; Streptidine 6-phosphate; Streptomycin 6-phosphate; 1-Amino-1-deoxy-scyllo-inositol; Dihydrostreptomycin 6-phosphate; 1-Amino-1-deoxy-scyllo-inositol 4-phosphate; 1-Guanidino-1-deoxy-scyllo-inositol 4-phosphate; 1D-1-Guanidino-3-amino-1,3-dideoxy-scyllo-inositol; dTDP-L-rhamnose; dTDP-L-dihydrostreptose; 1D-myo-Inositol 3-phosphate; 1-Guanidino-1-deoxy-scyllo-inositol; 1D-1-Guanidino-1-deoxy-3-dehydro-scyllo-inositol; O-(1->4)-alpha-L-Dihydrostreptosyl-streptidine 6-phosphate; NDP-N-methyl-L-glucosamine; N1-Amidinostreptamine 6-phosphate; dTDP-4-oxo-6-deoxy-D-glucose

Modules complete in this genome
- dTDP-L-Rha biosynthesis, Glc-1P => dTDP-L-Rha (M00793)

Related pathways
- Polyketide sugar unit biosynthesis
